A KEGG organism pathway
Organism: Nocardia cyriacigeorgica (Prokaryotes > Bacteria > Actinomycetota > Nocardia) (part 1 of 3)
Derived from the reference map by orthology, which does not show that the pathway is active here.

Reaction sequence 1:
(1) Pyruvate <=> (S)-2-Acetolactate. (S)-2-Acetolactate + CO2 <=> 2 Pyruvate (R00226, EC 2.2.1.6). Catalysed by acetolactate synthase I/II/III large subunit: ilvB (NOCYR_3966), ilvB (NOCYR_5379); acetolactate synthase I/III small subunit: ilvH (NOCYR_3965).
(2) (S)-2-Acetolactate <=> 3-Hydroxy-3-methyl-2-oxobutanoic acid (R05071, EC 1.1.1.86). Catalysed by ketol-acid reductoisomerase: ilvC (NOCYR_3964).
(3) 3-Hydroxy-3-methyl-2-oxobutanoic acid <=> (R)-2,3-Dihydroxy-3-methylbutanoate. (R)-2,3-Dihydroxy-3-methylbutanoate + NADP+ <=> 3-Hydroxy-3-methyl-2-oxobutanoic acid + NADPH + H+ (R04440, EC 1.1.1.86). Catalysed by ketol-acid reductoisomerase: ilvC.
  Alternative to steps 2-3: (S)-2-Acetolactate => (R)-2,3-Dihydroxy-3-methylbutanoate. (R)-2,3-Dihydroxy-3-methylbutanoate + NADP+ <=> (S)-2-Acetolactate + NADPH + H+ (R04439, EC 1.1.1.86). Catalysed by ketol-acid reductoisomerase: ilvC.
(4) (R)-2,3-Dihydroxy-3-methylbutanoate <=> 3-Methyl-2-oxobutanoic acid. (R)-2,3-Dihydroxy-3-methylbutanoate <=> 3-Methyl-2-oxobutanoic acid + H2O (R04441, EC 4.2.1.9). Catalysed by dihydroxy-acid dehydratase: ilvD (NOCYR_1254), ilvD (NOCYR_3968).
(5) 3-Methyl-2-oxobutanoic acid <=> L-Valine. L-Valine + 2-Oxoglutarate <=> 3-Methyl-2-oxobutanoic acid + L-Glutamate (R01214, EC 2.6.1.42). Catalysed by branched-chain amino acid aminotransferase: NOCYR_1811.
(6) New starting compound: 2-Oxobutanoate <=> (S)-2-Aceto-2-hydroxybutanoate. Pyruvate + 2-Oxobutanoate <=> (S)-2-Aceto-2-hydroxybutanoate + CO2 (R08648, EC 2.2.1.6). Catalysed by acetolactate synthase I/II/III large subunit: ilvB; acetolactate synthase I/III small subunit: ilvH.
(7) (S)-2-Aceto-2-hydroxybutanoate <=> (R)-3-Hydroxy-3-methyl-2-oxopentanoate (R05069, EC 1.1.1.86). Catalysed by ketol-acid reductoisomerase: ilvC.
(8) (R)-3-Hydroxy-3-methyl-2-oxopentanoate <=> (R)-2,3-Dihydroxy-3-methylpentanoate. (R)-2,3-Dihydroxy-3-methylpentanoate + NADP+ <=> (R)-3-Hydroxy-3-methyl-2-oxopentanoate + NADPH + H+ (R05068, EC 1.1.1.86). Catalysed by ketol-acid reductoisomerase: ilvC.
(9) (R)-2,3-Dihydroxy-3-methylpentanoate <=> (S)-3-Methyl-2-oxopentanoic acid. (R)-2,3-Dihydroxy-3-methylpentanoate <=> (S)-3-Methyl-2-oxopentanoic acid + H2O (R05070, EC 4.2.1.9). Catalysed by dihydroxy-acid dehydratase: ilvD.
(10) (S)-3-Methyl-2-oxopentanoic acid <=> L-Isoleucine. L-Isoleucine + 2-Oxoglutarate <=> (S)-3-Methyl-2-oxopentanoic acid + L-Glutamate (R02199, EC 2.6.1.42). Catalysed by branched-chain amino acid aminotransferase: NOCYR_1811.

Reaction sequence 2:
(1) 5-Phospho-alpha-D-ribose 1-diphosphate <=> 1-(5-Phospho-D-ribosyl)-ATP. 1-(5-Phospho-D-ribosyl)-ATP + Diphosphate <=> ATP + 5-Phospho-alpha-D-ribose 1-diphosphate (R01071, EC 2.4.2.17). Catalysed by ATP phosphoribosyltransferase: hisG (NOCYR_3361).
(2) 1-(5-Phospho-D-ribosyl)-ATP <=> Phosphoribosyl-AMP. 1-(5-Phospho-D-ribosyl)-ATP + H2O <=> Phosphoribosyl-AMP + Diphosphate (R04035, EC 3.6.1.31). Catalysed by phosphoribosyl-ATP pyrophosphohydrolase: hisE (NOCYR_3362).
(3) Phosphoribosyl-AMP <=> 5-(5-Phospho-D-ribosylaminoformimino)-1-(5-phosphoribosyl)-imidazole-4-carboxamide. Phosphoribosyl-AMP + H2O <=> 5-(5-Phospho-D-ribosylaminoformimino)-1-(5-phosphoribosyl)-imidazole-4-carboxamide (R04037, EC 3.5.4.19). Catalysed by phosphoribosyl-AMP cyclohydrolase: hisI (NOCYR_2014).
(4) 5-(5-Phospho-D-ribosylaminoformimino)-1-(5-phosphoribosyl)-imidazole-4-carboxamide <=> N-(5'-Phospho-D-1'-ribulosylformimino)-5-amino-1-(5''-phospho-D-ribosyl)-4-imidazolecarboxamide (R04640, EC 5.3.1.16). Catalysed by phosphoribosyl isomerase A: hisA (NOCYR_2008).
(5) N-(5'-Phospho-D-1'-ribulosylformimino)-5-amino-1-(5''-phospho-D-ribosyl)-4-imidazolecarboxamide <=> D-erythro-1-(Imidazol-4-yl)glycerol 3-phosphate. N-(5'-Phospho-D-1'-ribulosylformimino)-5-amino-1-(5''-phospho-D-ribosyl)-4-imidazolecarboxamide + L-Glutamine <=> D-erythro-1-(Imidazol-4-yl)glycerol 3-phosphate + 1-(5'-Phosphoribosyl)-5-amino-4-imidazolecarboxamide + L-Glutamate (R04558, EC 4.3.2.10). Catalysed by imidazole glycerol-phosphate synthase subunit HisF: hisF (NOCYR_2010); imidazole glycerol-phosphate synthase subunit HisH: hisH (NOCYR_2003).
(6) D-erythro-1-(Imidazol-4-yl)glycerol 3-phosphate <=> 3-(Imidazol-4-yl)-2-oxopropyl phosphate. D-erythro-1-(Imidazol-4-yl)glycerol 3-phosphate <=> 3-(Imidazol-4-yl)-2-oxopropyl phosphate + H2O (R03457, EC 4.2.1.19). Catalysed by imidazoleglycerol-phosphate dehydratase: hisB (NOCYR_2002).
(7) 3-(Imidazol-4-yl)-2-oxopropyl phosphate <=> L-Histidinol phosphate. L-Histidinol phosphate + 2-Oxoglutarate <=> 3-(Imidazol-4-yl)-2-oxopropyl phosphate + L-Glutamate (R03243, EC 2.6.1.9). Catalysed by histidinol-phosphate aminotransferase: NOCYR_0184, NOCYR_1683, hisC (NOCYR_2001), NOCYR_5382.
(8) L-Histidinol phosphate <=> L-Histidinol. L-Histidinol phosphate + H2O <=> L-Histidinol + Orthophosphate (R03013, EC 3.1.3.15). Catalysed by histidinol-phosphatase: NOCYR_4199.
(9) L-Histidinol <=> L-Histidinal. L-Histidinol + NAD+ <=> L-Histidinal + NADH + H+ (R03012, EC 1.1.1.23). Catalysed by histidinol dehydrogenase: hisD (NOCYR_2000).
(10) L-Histidinal <=> L-Histidine. L-Histidinal + H2O + NAD+ <=> L-Histidine + NADH + H+ (R01163, EC 1.1.1.23). Catalysed by histidinol dehydrogenase: hisD.

Reaction sequence 3:
(1) D-Glyceraldehyde 3-phosphate + Pyruvate <=> 1-Deoxy-D-xylulose 5-phosphate. Pyruvate + D-Glyceraldehyde 3-phosphate <=> 1-Deoxy-D-xylulose 5-phosphate + CO2 (R05636, EC 2.2.1.7). Catalysed by 1-deoxy-D-xylulose-5-phosphate synthase: dxs (NOCYR_3638).
(2) 1-Deoxy-D-xylulose 5-phosphate <=> 2-C-Methyl-D-erythritol 4-phosphate. 2-C-Methyl-D-erythritol 4-phosphate + NADP+ <=> 1-Deoxy-D-xylulose 5-phosphate + NADPH + H+ (R05688, EC 1.1.1.267). Catalysed by 1-deoxy-D-xylulose-5-phosphate reductoisomerase: dxr (NOCYR_3839).
(3) 2-C-Methyl-D-erythritol 4-phosphate <=> 4-(Cytidine 5'-diphospho)-2-C-methyl-D-erythritol. 2-C-Methyl-D-erythritol 4-phosphate + CTP <=> 4-(Cytidine 5'-diphospho)-2-C-methyl-D-erythritol + Diphosphate (R05633, EC 2.7.7.60). Catalysed by 2-C-methyl-D-erythritol 4-phosphate cytidylyltransferase: ispD (NOCYR_0444).
(4) 4-(Cytidine 5'-diphospho)-2-C-methyl-D-erythritol <=> 2-Phospho-4-(cytidine 5'-diphospho)-2-C-methyl-D-erythritol. 4-(Cytidine 5'-diphospho)-2-C-methyl-D-erythritol + ATP <=> 2-Phospho-4-(cytidine 5'-diphospho)-2-C-methyl-D-erythritol + ADP (R05634, EC 2.7.1.148). Catalysed by 4-diphosphocytidyl-2-C-methyl-D-erythritol kinase: ispE (NOCYR_4685).
(5) 2-Phospho-4-(cytidine 5'-diphospho)-2-C-methyl-D-erythritol <=> 2-C-Methyl-D-erythritol 2,4-cyclodiphosphate. 2-Phospho-4-(cytidine 5'-diphospho)-2-C-methyl-D-erythritol <=> 2-C-Methyl-D-erythritol 2,4-cyclodiphosphate + CMP (R05637, EC 4.6.1.12). Catalysed by 2-C-methyl-D-erythritol 2,4-cyclodiphosphate synthase: ispF (NOCYR_0445).
(6) 2-C-Methyl-D-erythritol 2,4-cyclodiphosphate <=> 1-Hydroxy-2-methyl-2-butenyl 4-diphosphate. 2-C-Methyl-D-erythritol 2,4-cyclodiphosphate + 2 Reduced ferredoxin <=> 1-Hydroxy-2-methyl-2-butenyl 4-diphosphate + H2O + 2 Oxidized ferredoxin (R08689, EC 1.17.7.1). Catalysed by (E)-4-hydroxy-3-methylbut-2-enyl-diphosphate synthase: ispG (NOCYR_3837). Alternatively: 1-Hydroxy-2-methyl-2-butenyl 4-diphosphate + H2O + Oxidized flavodoxin <=> 2-C-Methyl-D-erythritol 2,4-cyclodiphosphate + Reduced flavodoxin (R10859, EC 1.17.7.3). Catalysed by (E)-4-hydroxy-3-methylbut-2-enyl-diphosphate synthase: ispG.
(7) 1-Hydroxy-2-methyl-2-butenyl 4-diphosphate <=> Isopentenyl diphosphate. 1-Hydroxy-2-methyl-2-butenyl 4-diphosphate + 2 Reduced ferredoxin + 2 H+ <=> Isopentenyl diphosphate + 2 Oxidized ferredoxin + H2O (R05884, EC 1.17.7.4). Catalysed by 4-hydroxy-3-methylbut-2-en-1-yl diphosphate reductase: ispH (NOCYR_4557).
(8) Isopentenyl diphosphate <=> Dimethylallyl diphosphate (R01123, EC 5.3.3.2). Catalysed by isopentenyl-diphosphate Delta-isomerase: idi (NOCYR_2165).

Reaction sequence 4:
(1) L-Glutamyl-tRNA(Glu) <=> (S)-4-Amino-5-oxopentanoate. L-Glutamyl-tRNA(Glu) + NADPH + H+ <=> (S)-4-Amino-5-oxopentanoate + tRNA(Glu) + NADP+ (R04109, EC 1.2.1.70). Catalysed by glutamyl-tRNA reductase: hemA (NOCYR_4976).
(2) (S)-4-Amino-5-oxopentanoate <=> 5-Aminolevulinate. 5-Aminolevulinate <=> (S)-4-Amino-5-oxopentanoate (R02272, EC 5.4.3.8). Catalysed by glutamate-1-semialdehyde 2,1-aminomutase: hemL (NOCYR_4967).
(3) 5-Aminolevulinate <=> Porphobilinogen. 2 5-Aminolevulinate <=> Porphobilinogen + 2 H2O (R00036, EC 4.2.1.24). Catalysed by porphobilinogen synthase: hemB (NOCYR_4971).
(4) Porphobilinogen <=> Hydroxymethylbilane. 4 Porphobilinogen + H2O <=> Hydroxymethylbilane + 4 Ammonia (R00084, EC 2.5.1.61). Catalysed by hydroxymethylbilane synthase: hemC (NOCYR_4975).
(5) Hydroxymethylbilane <=> Uroporphyrinogen III. Hydroxymethylbilane <=> Uroporphyrinogen III + H2O (R03165, EC 4.2.1.75). Catalysed by uroporphyrinogen-III synthase: Conserved protein of unknown function (NOCYR_4286); uroporphyrinogen III methyltransferase / synthase: NOCYR_4974.
(6) Uroporphyrinogen III <=> Precorrin 2. 2 S-Adenosyl-L-methionine + Uroporphyrinogen III <=> 2 S-Adenosyl-L-homocysteine + Precorrin 2 (R03194, EC 2.1.1.107). Catalysed by uroporphyrin-III C-methyltransferase / precorrin-2 dehydrogenase / sirohydrochlorin ferrochelatase: NOCYR_3797; uroporphyrinogen III methyltransferase / synthase: NOCYR_4974.
(7) Precorrin 2 <=> Sirohydrochlorin. Precorrin 2 + NAD+ <=> Sirohydrochlorin + NADH + H+ (R03947, EC 1.3.1.76). Catalysed by uroporphyrin-III C-methyltransferase / precorrin-2 dehydrogenase / sirohydrochlorin ferrochelatase: NOCYR_3797.
(8) Sirohydrochlorin <=> Siroheme. Siroheme + 2 H+ <=> Fe2+ + Sirohydrochlorin (R02864, EC 4.99.1.4). Catalysed by uroporphyrin-III C-methyltransferase / precorrin-2 dehydrogenase / sirohydrochlorin ferrochelatase: NOCYR_3797.

Reaction sequence 5:
(1) Acetyl-CoA + Oxaloacetate <=> Citrate. Citrate + CoA <=> Acetyl-CoA + H2O + Oxaloacetate (R00351, EC 2.3.3.1, 2.3.3.5). Catalysed by citrate synthase: NOCYR_0665, gltA (NOCYR_0668), prpC (NOCYR_3909).
(2) Citrate <=> cis-Aconitate. Citrate <=> cis-Aconitate + H2O (R01325, EC 4.2.1.3). Catalysed by aconitate hydratase: acnA (NOCYR_2622).
(3) cis-Aconitate <=> Isocitrate. Isocitrate <=> cis-Aconitate + H2O (R01900, EC 4.2.1.3). Catalysed by aconitate hydratase: acnA.
(4) Isocitrate <=> Glyoxylate. Isocitrate <=> Succinate + Glyoxylate (R00479, EC 4.1.3.1). Catalysed by isocitrate/methylisocitrate lyase: aceA (NOCYR_5051).
(5) Acetyl-CoA + Glyoxylate <=> (S)-Malate. (S)-Malate + CoA <=> Acetyl-CoA + H2O + Glyoxylate (R00472, EC 2.3.3.9). Catalysed by malate synthase: glcB (NOCYR_2577).
(6) (S)-Malate <=> Oxaloacetate. (S)-Malate + NAD+ <=> Oxaloacetate + NADH + H+ (R00342, EC 1.1.1.37). Catalysed by malate dehydrogenase: mdh (NOCYR_3552).

Reaction sequence 6:
(1) L-Aspartate <=> 4-Phospho-L-aspartate. ATP + L-Aspartate <=> ADP + 4-Phospho-L-aspartate (R00480, EC 2.7.2.4). Catalysed by aspartate kinase: lysC (NOCYR_0296).
(2) 4-Phospho-L-aspartate <=> L-Aspartate 4-semialdehyde. L-Aspartate 4-semialdehyde + Orthophosphate + NADP+ <=> 4-Phospho-L-aspartate + NADPH + H+ (R02291, EC 1.2.1.11). Catalysed by aspartate-semialdehyde dehydrogenase: asd (NOCYR_0297).
(3) L-Aspartate 4-semialdehyde <=> L-Homoserine. L-Homoserine + NAD+ <=> L-Aspartate 4-semialdehyde + NADH + H+ (R01773, EC 1.1.1.3). Catalysed by homoserine dehydrogenase: thrA (NOCYR_1120). Alternatively: L-Homoserine + NADP+ <=> L-Aspartate 4-semialdehyde + NADPH + H+ (R01775, EC 1.1.1.3). Catalysed by homoserine dehydrogenase: thrA.
(4) L-Homoserine <=> O-Phospho-L-homoserine. ATP + L-Homoserine <=> ADP + O-Phospho-L-homoserine (R01771, EC 2.7.1.39). Catalysed by homoserine kinase: thrB (NOCYR_1122).
(5) O-Phospho-L-homoserine <=> L-Threonine. O-Phospho-L-homoserine + H2O <=> L-Threonine + Orthophosphate (R01466, EC 4.2.3.1). Catalysed by threonine synthase: thrC (NOCYR_1121).

Reaction sequence 7 (genes listed for only part of it):
(1) Geranylgeranyl diphosphate <=> Prephytoene diphosphate. 2 Geranylgeranyl diphosphate <=> Diphosphate + Prephytoene diphosphate (R02065, EC 2.5.1.32). Catalysed by 15-cis-phytoene synthase: crtB (NOCYR_1851).
(2) Prephytoene diphosphate <=> 15-cis-Phytoene. Prephytoene diphosphate <=> Diphosphate + 15-cis-Phytoene (R04218, EC 2.5.1.32). Catalysed by 15-cis-phytoene synthase: crtB.
(3) 15-cis-Phytoene <=> 15,9'-dicis-Phytofluene. Reaction R09653. No gene is listed for this step.
(4) 15,9'-dicis-Phytofluene <=> 9,15,9'-tricis-zeta-Carotene. Reaction R09654. No gene is listed for this step.
(5) 9,15,9'-tricis-zeta-Carotene <=> 9,9'-dicis-zeta-Carotene. Reaction R09655. No gene is listed for this step.
(6) 9,9'-dicis-zeta-Carotene <=> 7,9,9'-tricis-Neurosporene. Reaction R09656. No gene is listed for this step.
(7) 7,9,9'-tricis-Neurosporene <=> 7,9,7',9'-tetracis-Lycopene. Reaction R09658. No gene is listed for this step.
(8) 7,9,7',9'-tetracis-Lycopene <=> Lycopene. Reaction R07512. No gene is listed for this step.
(9) From the product of step 2: 15-cis-Phytoene <=> all-trans-Phytofluene. 15-cis-Phytoene + Acceptor <=> all-trans-Phytofluene + Reduced acceptor (R09692, EC 1.3.99.28, 1.3.99.29, 1.3.99.31). Catalysed by phytoene desaturase: crtI (NOCYR_1853).
(10) all-trans-Phytofluene <=> all-trans-zeta-Carotene. all-trans-Phytofluene + Acceptor <=> all-trans-zeta-Carotene + Reduced acceptor (R04787, EC 1.3.99.28, 1.3.99.29, 1.3.99.31). Catalysed by phytoene desaturase: crtI.
(11) all-trans-zeta-Carotene <=> all-trans-Neurosporene. all-trans-zeta-Carotene + Reduced acceptor + Oxygen <=> all-trans-Neurosporene + 2 H2O + Acceptor (R04798, EC 1.3.99.26, 1.3.99.28, 1.3.99.31). Catalysed by phytoene desaturase: crtI.
(12) all-trans-Neurosporene <=> Lycopene. all-trans-Neurosporene + Reduced acceptor + Oxygen <=> Lycopene + Acceptor + 2 H2O (R04800, EC 1.3.99.26, 1.3.99.31). Catalysed by phytoene desaturase: crtI.

Reaction sequence 8:
(1) L-Valine <=> 3-Methyl-2-oxobutanoic acid. Reaction R01214 (NOCYR_1811), as in step 5 of reaction sequence 1.
(2) 3-Methyl-2-oxobutanoic acid <=> 2-Dehydropantoate. 5,10-Methylenetetrahydrofolate + 3-Methyl-2-oxobutanoic acid + H2O <=> Tetrahydrofolate + 2-Dehydropantoate (R01226, EC 2.1.2.11). Catalysed by 3-methyl-2-oxobutanoate hydroxymethyltransferase: panB (NOCYR_1725).
(3) 2-Dehydropantoate <=> (R)-Pantoate. (R)-Pantoate + NADP+ <=> 2-Dehydropantoate + NADPH + H+ (R02472, EC 1.1.1.169). Catalysed by 2-dehydropantoate 2-reductase: panE (NOCYR_3331).
(4) New starting compound: L-Aspartate <=> beta-Alanine. L-Aspartate <=> beta-Alanine + CO2 (R00489, EC 4.1.1.11). Catalysed by aspartate 1-decarboxylase: panD (NOCYR_0416).
(5) (R)-Pantoate + beta-Alanine <=> Pantothenate. ATP + (R)-Pantoate + beta-Alanine <=> AMP + Diphosphate + Pantothenate (R02473, EC 6.3.2.1). Catalysed by pantoate--beta-alanine ligase: panC (NOCYR_0415).

Reaction sequence 9:
(1) 3-Methyl-2-oxobutanoic acid + Acetyl-CoA <=> alpha-Isopropylmalate. alpha-Isopropylmalate + CoA <=> Acetyl-CoA + 3-Methyl-2-oxobutanoic acid + H2O (R01213, EC 2.3.3.13). Catalysed by 2-isopropylmalate synthase: leuA2 (NOCYR_0286), leuA (NOCYR_2547).
(2) alpha-Isopropylmalate <=> (2R,3S)-3-Isopropylmalate. alpha-Isopropylmalate <=> 2-Isopropylmaleate + H2O (R03968, EC 4.2.1.33). Catalysed by 3-isopropylmalate/(R)-2-methylmalate dehydratase large subunit: leuC (NOCYR_3931); 3-isopropylmalate/(R)-2-methylmalate dehydratase small subunit: leuD (NOCYR_3930). Then: (2R,3S)-3-Isopropylmalate <=> 2-Isopropylmaleate + H2O (R04001, EC 4.2.1.33). Catalysed by 3-isopropylmalate/(R)-2-methylmalate dehydratase large subunit: leuC; 3-isopropylmalate/(R)-2-methylmalate dehydratase small subunit: leuD.
(3) (2R,3S)-3-Isopropylmalate => 4-Methyl-2-oxopentanoate. (2R,3S)-3-Isopropylmalate + NAD+ <=> (2S)-2-Isopropyl-3-oxosuccinate + NADH + H+ (R04426, EC 1.1.1.85). Catalysed by 3-isopropylmalate dehydrogenase: NOCYR_2095, leuB (NOCYR_3938). Then: 4-Methyl-2-oxopentanoate + CO2 <=> (2S)-2-Isopropyl-3-oxosuccinate (R01652). Non-enzymatic.

Reaction sequence 10:
(1) D-Glucose 1-phosphate <=> dTDP-glucose. dTTP + D-Glucose 1-phosphate <=> Diphosphate + dTDP-glucose (R02328, EC 2.7.7.24). Catalysed by glucose-1-phosphate thymidylyltransferase: rfbA (NOCYR_0162).
(2) dTDP-glucose <=> dTDP-4-oxo-6-deoxy-D-glucose. dTDP-glucose <=> dTDP-4-oxo-6-deoxy-D-glucose + H2O (R06513, EC 4.2.1.46). Catalysed by dTDP-glucose 4,6-dehydratase: rffG (NOCYR_0165), rffG (NOCYR_3292).
(3) dTDP-4-oxo-6-deoxy-D-glucose <=> dTDP-4-dehydro-beta-L-rhamnose (R06514, EC 5.1.3.13). Catalysed by dTDP-4-dehydrorhamnose 3,5-epimerase: rfbC (NOCYR_0161).
(4) dTDP-4-dehydro-beta-L-rhamnose <=> dTDP-L-rhamnose. dTDP-L-rhamnose + NADP+ <=> dTDP-4-dehydro-beta-L-rhamnose + NADPH + H+ (R02777, EC 1.1.1.133). Catalysed by dTDP-4-dehydrorhamnose reductase: strL (NOCYR_4357).

Reaction sequence 11:
(1) Dimethylallyl diphosphate + Isopentenyl diphosphate <=> Geranyl diphosphate. Dimethylallyl diphosphate + Isopentenyl diphosphate <=> Diphosphate + Geranyl diphosphate (R01658, EC 2.5.1.1). Catalysed by geranylgeranyl diphosphate synthase, type I: crtE (NOCYR_1854).
(2) Geranyl diphosphate + Isopentenyl diphosphate <=> trans,trans-Farnesyl diphosphate. Geranyl diphosphate + Isopentenyl diphosphate <=> Diphosphate + trans,trans-Farnesyl diphosphate (R02003, EC 2.5.1.10). Catalysed by geranylgeranyl diphosphate synthase, type I: crtE.
(3) trans,trans-Farnesyl diphosphate + Isopentenyl diphosphate <=> Geranylgeranyl diphosphate. trans,trans-Farnesyl diphosphate + Isopentenyl diphosphate <=> Diphosphate + Geranylgeranyl diphosphate (R02061, EC 2.5.1.29). Catalysed by geranylgeranyl diphosphate synthase, type I: crtE.

Reaction sequence 12 (genes listed for only part of it):
(1) L-Glutamate <=> L-Glutamyl-tRNA(Glu). tRNA(Glu) + L-Glutamate + ATP <=> L-Glutamyl-tRNA(Glu) + Diphosphate + AMP (R05578, EC 6.1.1.17). Catalysed by glutamyl-tRNA synthetase: gluQ (NOCYR_0234), gltX (NOCYR_3935).
(2) L-Glutamyl-tRNA(Glu) <=> (S)-4-Amino-5-oxopentanoate. Reaction R04109 (hemA), as in step 1 of reaction sequence 4.
(3) (S)-4-Amino-5-oxopentanoate <=> 5-Aminolevulinate. Reaction R02272 (hemL), as in step 2 of reaction sequence 4.
(4) 5-Aminolevulinate <=> Porphobilinogen. Reaction R00036 (hemB), as in step 3 of reaction sequence 4.
(5) Porphobilinogen <=> Hydroxymethylbilane. Reaction R00084 (hemC), as in step 4 of reaction sequence 4.
(6) Hydroxymethylbilane <=> Uroporphyrinogen III. Reaction R03165 (Conserved protein of unknown function, NOCYR_4974), as in step 5 of reaction sequence 4.
(7) Uroporphyrinogen III <=> Coproporphyrinogen III. Uroporphyrinogen III <=> Coproporphyrinogen III + 4 CO2 (R03197, EC 4.1.1.37). Catalysed by uroporphyrinogen decarboxylase: hemE (NOCYR_3634).
(8) Coproporphyrinogen III <=> Protoporphyrinogen IX. Reaction R03220 or R06895. No gene is listed for this step.
(9) Protoporphyrinogen IX <=> Protoporphyrin. Protoporphyrinogen IX + 3 Oxygen <=> Protoporphyrin + 3 Hydrogen peroxide (R03222, EC 1.3.3.4). Catalysed by protoporphyrinogen/coproporphyrinogen III oxidase: NOCYR_3631. Alternatively: Protoporphyrinogen IX + 3 Quinone <=> Protoporphyrin + 3 Hydroquinone (R09489, EC 1.3.5.3). Catalysed by menaquinone-dependent protoporphyrinogen oxidase: NOCYR_2902.
(10) Protoporphyrin <=> Heme. Protoporphyrin + Fe2+ <=> Heme + 2 H+ (R00310, EC 4.98.1.1). Catalysed by protoporphyrin/coproporphyrin ferrochelatase: hemZ (NOCYR_2631).

Reaction sequence 13 (genes listed for only part of it):
(1) Chorismate <=> Isochorismate (R01717, EC 5.4.4.2). Catalysed by isochorismate synthase: dhbC (NOCYR_5330).
(2) Isochorismate <=> 2-Succinyl-5-enolpyruvyl-6-hydroxy-3-cyclohexene-1-carboxylate. Isochorismate + 2-Oxoglutarate <=> 2-Succinyl-5-enolpyruvyl-6-hydroxy-3-cyclohexene-1-carboxylate + CO2 (R08165, EC 2.2.1.9). Catalysed by 2-succinyl-5-enolpyruvyl-6-hydroxy-3-cyclohexene-1-carboxylate synthase: NOCYR_4933.
(3) 2-Succinyl-5-enolpyruvyl-6-hydroxy-3-cyclohexene-1-carboxylate <=> (1R,6R)-6-Hydroxy-2-succinylcyclohexa-2,4-diene-1-carboxylate. Reaction R08166. No gene is listed for this step.
(4) (1R,6R)-6-Hydroxy-2-succinylcyclohexa-2,4-diene-1-carboxylate <=> 2-Succinylbenzoate. 2-Succinylbenzoate + H2O <=> (1R,6R)-6-Hydroxy-2-succinylcyclohexa-2,4-diene-1-carboxylate (R04031, EC 4.2.1.113). Catalysed by o-succinylbenzoate synthase: menC (NOCYR_5428).
(5) 2-Succinylbenzoate <=> 2-Succinylbenzoyl-CoA. ATP + 2-Succinylbenzoate + CoA <=> AMP + Diphosphate + 2-Succinylbenzoyl-CoA (R04030, EC 6.2.1.26). Catalysed by o-succinylbenzoate---CoA ligase: NOCYR_4939.
(6) 2-Succinylbenzoyl-CoA <=> 1,4-Dihydroxy-2-naphthoyl-CoA. 2-Succinylbenzoyl-CoA <=> 1,4-Dihydroxy-2-naphthoyl-CoA + H2O (R07263, EC 4.1.3.36). Catalysed by naphthoate synthase: menB (NOCYR_4937).
(7) 1,4-Dihydroxy-2-naphthoyl-CoA <=> 1,4-Dihydroxy-2-naphthoate. 1,4-Dihydroxy-2-naphthoyl-CoA + H2O <=> 1,4-Dihydroxy-2-naphthoate + CoA (R07262, EC 3.1.2.28). Catalysed by 1,4-dihydroxy-2-naphthoyl-CoA hydrolase: NOCYR_2612, NOCYR_2667.
(8) 1,4-Dihydroxy-2-naphthoate + all-trans-Polyprenyl diphosphate <=> Demethylmenaquinol. all-trans-Polyprenyl diphosphate + 1,4-Dihydroxy-2-naphthoate <=> Demethylmenaquinol + Diphosphate + CO2 (R10757, EC 2.5.1.74). Catalysed by 1,4-dihydroxy-2-naphthoate polyprenyltransferase: menA (NOCYR_4946).
(9) Demethylmenaquinol <=> Menaquinol. Demethylmenaquinol + S-Adenosyl-L-methionine <=> Menaquinol + S-Adenosyl-L-homocysteine (R09736, EC 2.1.1.163). Catalysed by demethylmenaquinone methyltransferase / 2-methoxy-6-polyprenyl-1,4-benzoquinol methylase: ubiE (NOCYR_4929).

Reaction sequence 14 (genes listed for only part of it):
(1) L-Aspartate <=> 4-Phospho-L-aspartate. Reaction R00480 (lysC), as in step 1 of reaction sequence 6.
(2) 4-Phospho-L-aspartate <=> L-Aspartate 4-semialdehyde. Reaction R02291 (asd), as in step 2 of reaction sequence 6.
(3) L-Aspartate 4-semialdehyde <=> (2S,4S)-4-Hydroxy-2,3,4,5-tetrahydrodipicolinate. L-Aspartate 4-semialdehyde + Pyruvate <=> (2S,4S)-4-Hydroxy-2,3,4,5-tetrahydrodipicolinate + H2O (R10147, EC 4.3.3.7). Catalysed by 4-hydroxy-tetrahydrodipicolinate synthase: NOCYR_2263, dapA (NOCYR_3742).
(4) (2S,4S)-4-Hydroxy-2,3,4,5-tetrahydrodipicolinate <=> 2,3,4,5-Tetrahydrodipicolinate. 2,3,4,5-Tetrahydrodipicolinate + NAD+ + H2O <=> (2S,4S)-4-Hydroxy-2,3,4,5-tetrahydrodipicolinate + NADH + H+ (R04198, EC 1.17.1.8). Catalysed by 4-hydroxy-tetrahydrodipicolinate reductase: dapB (NOCYR_3750). Alternatively: 2,3,4,5-Tetrahydrodipicolinate + NADP+ + H2O <=> (2S,4S)-4-Hydroxy-2,3,4,5-tetrahydrodipicolinate + NADPH + H+ (R04199, EC 1.17.1.8). Catalysed by 4-hydroxy-tetrahydrodipicolinate reductase: dapB.
(5) 2,3,4,5-Tetrahydrodipicolinate <=> LL-2,6-Diaminoheptanedioate. Reaction R07613. No gene is listed for this step.
(6) LL-2,6-Diaminoheptanedioate <=> meso-2,6-Diaminoheptanedioate (R02735, EC 5.1.1.7). Catalysed by diaminopimelate epimerase: dapF (NOCYR_3708).
(7) meso-2,6-Diaminoheptanedioate <=> L-Lysine. meso-2,6-Diaminoheptanedioate <=> L-Lysine + CO2 (R00451, EC 4.1.1.20). Catalysed by diaminopimelate decarboxylase: lysA (NOCYR_1119), NOCYR_2672, NOCYR_4657.

Reaction sequence 15 (genes listed for only part of it):
(1) Phosphoenolpyruvate + D-Erythrose 4-phosphate <=> 2-Dehydro-3-deoxy-D-arabino-heptonate 7-phosphate. Phosphoenolpyruvate + D-Erythrose 4-phosphate + H2O <=> 2-Dehydro-3-deoxy-D-arabino-heptonate 7-phosphate + Orthophosphate (R01826, EC 2.5.1.54). Catalysed by 3-deoxy-7-phosphoheptulonate synthase: aroG (NOCYR_0629), aroG (NOCYR_1847).
(2) 2-Dehydro-3-deoxy-D-arabino-heptonate 7-phosphate <=> 3-Dehydroquinate. 2-Dehydro-3-deoxy-D-arabino-heptonate 7-phosphate <=> 3-Dehydroquinate + Orthophosphate (R03083, EC 4.2.3.4). Catalysed by 3-dehydroquinate synthase: aroB (NOCYR_3533).
(3) 3-Dehydroquinate <=> 3-Dehydroshikimate. 3-Dehydroquinate <=> 3-Dehydroshikimate + H2O (R03084, EC 4.2.1.10). Catalysed by 3-dehydroquinate dehydratase II: NOCYR_5363.
(4) 3-Dehydroshikimate <=> Shikimate. Reaction R02413. No gene is listed for this step.
(5) Shikimate <=> Shikimate 3-phosphate. ATP + Shikimate <=> ADP + Shikimate 3-phosphate (R02412, EC 2.7.1.71). Catalysed by shikimate kinase: aroK (NOCYR_3532).
(6) Shikimate 3-phosphate <=> 5-O-(1-Carboxyvinyl)-3-phosphoshikimate. Phosphoenolpyruvate + Shikimate 3-phosphate <=> Orthophosphate + 5-O-(1-Carboxyvinyl)-3-phosphoshikimate (R03460, EC 2.5.1.19). Catalysed by 3-phosphoshikimate 1-carboxyvinyltransferase: aroA (NOCYR_4320).
(7) 5-O-(1-Carboxyvinyl)-3-phosphoshikimate <=> Chorismate. 5-O-(1-Carboxyvinyl)-3-phosphoshikimate <=> Chorismate + Orthophosphate (R01714, EC 4.2.3.5). Catalysed by chorismate synthase: aroC (NOCYR_3531).

Reaction sequence 16:
(1) Chorismate <=> Anthranilate. Chorismate + Ammonia <=> Anthranilate + Pyruvate + H2O (R00985, EC 4.1.3.27). Catalysed by anthranilate synthase component I: trpE (NOCYR_2018). Alternatively: Chorismate + L-Glutamine <=> Anthranilate + Pyruvate + L-Glutamate (R00986, EC 4.1.3.27). Catalysed by anthranilate synthase component I: trpE.
(2) Anthranilate <=> N-(5-Phospho-D-ribosyl)anthranilate. N-(5-Phospho-D-ribosyl)anthranilate + Diphosphate <=> Anthranilate + 5-Phospho-alpha-D-ribose 1-diphosphate (R01073, EC 2.4.2.18). Catalysed by anthranilate phosphoribosyltransferase: trpD (NOCYR_1841).
(3) N-(5-Phospho-D-ribosyl)anthranilate <=> 1-(2-Carboxyphenylamino)-1-deoxy-D-ribulose 5-phosphate (R03509, EC 5.3.1.24). Catalysed by phosphoribosyl isomerase A: hisA.
(4) 1-(2-Carboxyphenylamino)-1-deoxy-D-ribulose 5-phosphate <=> Indoleglycerol phosphate. 1-(2-Carboxyphenylamino)-1-deoxy-D-ribulose 5-phosphate <=> Indoleglycerol phosphate + CO2 + H2O (R03508, EC 4.1.1.48). Catalysed by indole-3-glycerol phosphate synthase: trpC (NOCYR_2020).
(5) Indoleglycerol phosphate <=> L-Tryptophan. L-Serine + Indoleglycerol phosphate <=> L-Tryptophan + D-Glyceraldehyde 3-phosphate + H2O (R02722, EC 4.2.1.20). Catalysed by tryptophan synthase alpha chain: trpA (NOCYR_2022); tryptophan synthase beta chain: trpB (NOCYR_2021), trpB (NOCYR_3535).

Reaction sequence 17 (genes listed for only part of it):
(1) GTP <=> 2,5-Diamino-6-(5-phospho-D-ribosylamino)pyrimidin-4(3H)-one. GTP + 4 H2O <=> Formate + 2,5-Diamino-6-(5-phospho-D-ribosylamino)pyrimidin-4(3H)-one + 2 Orthophosphate (R00425, EC 3.5.4.25). Catalysed by GTP cyclohydrolase II: NOCYR_2792; 3,4-dihydroxy 2-butanone 4-phosphate synthase / GTP cyclohydrolase II: ribBA (NOCYR_3486).
(2) 2,5-Diamino-6-(5-phospho-D-ribosylamino)pyrimidin-4(3H)-one <=> 5-Amino-6-(5'-phosphoribosylamino)uracil. Reaction R03459. No gene is listed for this step.
(3) 5-Amino-6-(5'-phosphoribosylamino)uracil <=> 5-Amino-6-(5'-phospho-D-ribitylamino)uracil. Reaction R03458. No gene is listed for this step.
(4) 5-Amino-6-(5'-phospho-D-ribitylamino)uracil <=> 5-Amino-6-(1-D-ribitylamino)uracil. Reaction R07280. No gene is listed for this step.
(5) New starting compound: D-Ribulose 5-phosphate <=> L-3,4-Dihydroxybutan-2-one 4-phosphate. D-Ribulose 5-phosphate <=> L-3,4-Dihydroxybutan-2-one 4-phosphate + Formate (R07281, EC 4.1.99.12). Catalysed by 3,4-dihydroxy 2-butanone 4-phosphate synthase / GTP cyclohydrolase II: ribBA.
(6) 5-Amino-6-(1-D-ribitylamino)uracil + L-3,4-Dihydroxybutan-2-one 4-phosphate <=> 6,7-Dimethyl-8-(D-ribityl)lumazine. 5-Amino-6-(1-D-ribitylamino)uracil + L-3,4-Dihydroxybutan-2-one 4-phosphate <=> 6,7-Dimethyl-8-(D-ribityl)lumazine + 2 H2O + Orthophosphate (R04457, EC 2.5.1.78). Catalysed by 6,7-dimethyl-8-ribityllumazine synthase: ribH (NOCYR_3485).
(7) 6,7-Dimethyl-8-(D-ribityl)lumazine <=> Riboflavin. 2 6,7-Dimethyl-8-(D-ribityl)lumazine <=> Riboflavin + 5-Amino-6-(1-D-ribitylamino)uracil (R00066, EC 2.5.1.9). Catalysed by riboflavin synthase: ribE (NOCYR_3487).
(8) Riboflavin <=> FMN. ATP + Riboflavin <=> ADP + FMN (R00549, EC 2.7.1.26). Catalysed by riboflavin kinase / FMN adenylyltransferase: ribF (NOCYR_3759).
(9) FMN <=> FAD. ATP + FMN <=> Diphosphate + FAD (R00161, EC 2.7.7.2). Catalysed by riboflavin kinase / FMN adenylyltransferase: ribF.

Reaction sequence 18 (genes listed for only part of it):
(1) D-Glucose 1-phosphate <=> ADP-glucose. ATP + D-Glucose 1-phosphate <=> Diphosphate + ADP-glucose (R00948, EC 2.7.7.27). Catalysed by glucose-1-phosphate adenylyltransferase: glgC (NOCYR_4468).
(2) ADP-glucose <=> Amylose. Reaction R02421. No gene is listed for this step.
(3) Amylose <=> Starch (R02110, EC 2.4.1.18). Catalysed by 1,4-alpha-glucan branching enzyme: glgB (NOCYR_1158); 1,4-alpha-glucan branching enzyme: NOCYR_4046.
(4) Starch <=> Maltodextrin. Starch + n H2O <=> (n+1) Maltodextrin (R11261, EC 3.2.1.68). Catalysed by isoamylase: NOCYR_1943.
(5) Maltodextrin <=> 1-alpha-D-[(1->4)-alpha-D-Glucosyl](n-1)-alpha-D-glucopyranoside (R01824, EC 5.4.99.15). Catalysed by (1->4)-alpha-D-glucan 1-alpha-D-glucosylmutase: treY (NOCYR_1942).
(6) 1-alpha-D-[(1->4)-alpha-D-Glucosyl](n-1)-alpha-D-glucopyranoside <=> alpha,alpha-Trehalose. 1-alpha-D-[(1->4)-alpha-D-Glucosyl](n-1)-alpha-D-glucopyranoside + H2O <=> alpha,alpha-Trehalose + Maltodextrin (R11256, EC 3.2.1.141). Catalysed by maltooligosyltrehalose trehalohydrolase: treZ (NOCYR_1922).

Reaction sequence 19:
(1) Ammonia <=> L-Glutamine. ATP + L-Glutamate + Ammonia <=> ADP + Orthophosphate + L-Glutamine (R00253, EC 6.3.1.2). Catalysed by glutamine synthetase: glnA (NOCYR_1727), glnA (NOCYR_1738), glnA (NOCYR_3021).
(2) L-Glutamine <=> Carbamoyl phosphate. 2 ATP + L-Glutamine + HCO3- + H2O <=> 2 ADP + Orthophosphate + L-Glutamate + Carbamoyl phosphate (R00575, EC 6.3.5.5). Catalysed by carbamoyl-phosphate synthase large subunit: carB (NOCYR_3508); carbamoyl-phosphate synthase small subunit: carA (NOCYR_3509).
(3) Carbamoyl phosphate <=> L-Citrulline. Carbamoyl phosphate + L-Ornithine <=> Orthophosphate + L-Citrulline (R01398, EC 2.1.3.3). Catalysed by ornithine carbamoyltransferase: argF (NOCYR_2154).
(4) L-Citrulline <=> N-(L-Arginino)succinate. ATP + L-Citrulline + L-Aspartate <=> AMP + Diphosphate + N-(L-Arginino)succinate (R01954, EC 6.3.4.5). Catalysed by argininosuccinate synthase: argG (NOCYR_2162).
(5) N-(L-Arginino)succinate <=> L-Arginine. N-(L-Arginino)succinate <=> Fumarate + L-Arginine (R01086, EC 4.3.2.1). Catalysed by argininosuccinate lyase: argH (NOCYR_2163).

The pathway described above: Biosynthesis of secondary metabolites - Nocardia cyriacigeorgica
KEGG pathway ncy01110
Class: Pathway map
